Reactions with no subsystem in an organism or community that the file does not name (part 4 of 4)
Subsystem of allOutput (diCenzo-GC/S_meliloti_pSymA_swapping), a genome-scale metabolic model of an organism or community that the file does not name. It holds 453 reactions and 370 genes.

reaction | equation | compartment | EC | gene rule | PMID
glucosyltransferase II (LPS core synthesis) | UDP-glucose + galactosyl-glucosyl-inner core oligosaccharide lipid A => UDP + glucosyl-galactosyl-glucosyl-inner core oligosaccharide lipid A | cytosol | - | Annotated_BL225C.CDS.8377 or Annotated_BL225C.CDS.8378 or Annotated_BL225C.CDS.8379 | -
glucosyltransferase III (LPS core synthesis) | UDP-glucose + glucosyl-galactosyl-glucosyl-inner core oligosaccharide lipid A => UDP + glucosyl-glucosyl-galactosyl-glucosyl-inner core oligosaccharide lipid A | cytosol | - | Annotated_BL225C.CDS.8377 or Annotated_BL225C.CDS.8378 or Annotated_BL225C.CDS.8379 | -
heptosyltransferase IV (LPS core synthesis) | ADP-L-glycero-D-manno-heptose + glucosyl-glucosyl-galactosyl-glucosyl-inner core oligosaccharide lipid A => core oligosaccharide lipid A + ADP | cytosol | - | unknown gene | -
uricase | H2O + O2 + Urate => CO2 + H2O2 + Allantoin | cytosol | 1.7.3.3 | Annotated_BL225C.CDS.10195 or Annotated_BL225C.CDS.9362 | -
4-amino-5-hydroxymethyl-2-methylpyrimidine synthetase | H2O + AIR <=> 2 H+ + Phosphate + 0.5 O2 + Glycolaldehyde + Toxopyrimidine | cytosol | - | Annotated_BL225C.CDS.13414 | -
Spermidine synthase | Putrescine + S-Adenosyl-L-methionine => Spermidine + CO2 + 5-Methylthioadenosine | cytosol | - | unknown gene | -
5,6-dimethylbenzimidazole synthase | O2 + FMNH2 <=> H2O + D-Erythrose4-phosphate + Dimethylbenzimidazole | cytosol | - | Annotated_BL225C.CDS.8727 | -
Glucosyltransferase | UDP-glucose + alpha-D-Galactosyl-diphosphoundecaprenol <=> UDP + cpdEPSi2 | cytosol | - | Annotated_BL225C.CDS.12318 | -
Glucosyltransferase | UDP-glucose + cpdEPSi2 <=> UDP + cpdEPSi3 | cytosol | - | Annotated_BL225C.CDS.12319 | -
Acetyltransferase | Acetyl-CoA + cpdEPSi3 <=> CoA + cpdEPSi4 | cytosol | - | Annotated_BL225C.CDS.12332 | -
Glucosyltransferase | UDP-glucose + cpdEPSi4 <=> UDP + cpdEPSi5 | cytosol | - | Annotated_BL225C.CDS.12317 | -
Glucosyltransferase | UDP-glucose + cpdEPSi5 <=> UDP + cpdEPSi6 | cytosol | - | Annotated_BL225C.CDS.12316 | -
Glucosyltransferase | UDP-glucose + cpdEPSi6 <=> UDP + cpdEPSi7 | cytosol | - | Annotated_BL225C.CDS.12327 | -
Glucosyltransferase | UDP-glucose + cpdEPSi7 <=> UDP + cpdEPSi8 | cytosol | - | Annotated_BL225C.CDS.12325 | -
Succinyltransferase | Succinyl-CoA + cpdEPSi8 <=> UDP + cpdEPSi9 | cytosol | - | Annotated_BL225C.CDS.12321 | -
Glucosyltransferase | UDP-glucose + cpdEPSi9 <=> UDP + cpdEPSi10 | cytosol | - | unknown gene | -
Pyruvyltransferase | H2O + Phosphoenolpyruvate + cpdEPSi10 <=> H+ + Phosphate + cpdEPSi11 | cytosol | - | Annotated_BL225C.CDS.12326 | -
Galactosamine kinase | ATP + D-Chondrosamine => ADP + D-Galactosamine 6-phosphate | cytosol | - | Annotated_BL225C.CDS.12667 | -
N-methyl-L-glutamate synthase | H2O + N5-Methyl-L-glutamine <=> L-Glutamate + NH3 + N-Methyl-L-glutamate | cytosol | - | Annotated_BL225C.CDS.10329 and Annotated_BL225C.CDS.10330 and Annotated_BL225C.CDS.10331 | -
Hydrogenobyrinate  <=> Hydrogenobyrinate a,c diamide | H2O + 2 ATP + 2 L-Glutamine + Hydrogenobyrinate <=> PPi + 2 ADP + 2 L-Glutamate + Hydrogenobyrinate diamide | cytosol | - | Annotated_BL225C.CDS.8890 | -
N-methyl glutamate dehydrogenase | NADH + H2O + N-Methyl-L-glutamate <=> NAD + L-Glutamate + Formaldehyde | cytosol | - | Annotated_BL225C.CDS.10324 and Annotated_BL225C.CDS.10325 and Annotated_BL225C.CDS.10326 and Annotated_BL225C.CDS.10327 | -
N-acetylglutaminylglutamine amide synthase | L-Glutamine + cpdNAGG <=> L-Glutamate + cpdNAGGA | cytosol | - | Annotated_BL225C.CDS.12917 | -
10-Formyltetrahydrofolate:L-glutamate ligase (ADP-forming) | ATP + L-Glutamate + 10-Formyltetrahydrofolate => H+ + Phosphate + ADP + 10-Formyl-THF-L-glutamate | cytosol | 6.3.2.12, 6.3.2.17 | Annotated_BL225C.CDS.10272 and Annotated_BL225C.CDS.10272 | -
4-Hydroxy-L-glutamate:2-oxoglutarate aminotransferase | 2-Oxoglutarate + 4-Hydroxy-L-glutamate <=> L-Glutamate + 4-Hydroxy-2-oxoglutarate | cytosol | 2.6.1.23 | (Annotated_BL225C.CDS.8919 or Annotated_BL225C.CDS.9284 or Annotated_BL225C.CDS.8610 or Annotated_BL225C.CDS.10549 or Annotated_BL225C.CDS.7333 or Annotated_BL225C.CDS.13334 or Annotated_BL225C.CDS.9461 or Annotated_BL225C.CDS.10193) or (Annotated_BL225C.CDS.12093 or Annotated_BL225C.CDS.11462 or Annotated_BL225C.CDS.11393 or Annotated_BL225C.CDS.8354) | -
(5-Glutamyl)-peptide:amino-acid 5-glutamyltransferase | H+ + L-Glutamate + L-3-Cyanoalanine => H2O + CO2 + gamma-Glutamyl-3-aminopropiononitrile | cytosol | 2.3.2.2 | Annotated_BL225C.CDS.13445 | -
aminopeptidase | H2O + gly-glu-L <=> L-Glutamate + Glycine | cytosol | - | Annotated_BL225C.CDS.10393 or Annotated_BL225C.CDS.11821 or Annotated_BL225C.CDS.7789 or (Annotated_BL225C.CDS.12275 or Annotated_BL225C.CDS.8614) or Annotated_BL225C.CDS.7920 | -
aminopeptidase | H2O + ala-L-glu-L <=> L-Glutamate + L-Alanine | cytosol | - | Annotated_BL225C.CDS.10393 or Annotated_BL225C.CDS.11821 or Annotated_BL225C.CDS.7789 or (Annotated_BL225C.CDS.12275 or Annotated_BL225C.CDS.8614) or Annotated_BL225C.CDS.7920 | -
aminopeptidase | H2O + ala-L-asp-L <=> L-Alanine + L-Aspartate | cytosol | 3.4.13.18 | Annotated_BL225C.CDS.10393 or Annotated_BL225C.CDS.11821 or Annotated_BL225C.CDS.7789 or (Annotated_BL225C.CDS.12275 or Annotated_BL225C.CDS.8614) or Annotated_BL225C.CDS.7920 | -
aminopeptidase | H2O + H+ + met-L-ala-L <=> L-Alanine + L-Methionine | cytosol | - | Annotated_BL225C.CDS.11821 or Annotated_BL225C.CDS.10393 or (Annotated_BL225C.CDS.12275 or Annotated_BL225C.CDS.8614) or Annotated_BL225C.CDS.7920 or Annotated_BL225C.CDS.7789 | -
aminopeptidase | H2O + Ala-Gln <=> L-Glutamine + L-Alanine | cytosol | 3.4.13.18 | Annotated_BL225C.CDS.10393 or Annotated_BL225C.CDS.11821 or Annotated_BL225C.CDS.7789 or (Annotated_BL225C.CDS.12275 or Annotated_BL225C.CDS.8614) or Annotated_BL225C.CDS.7920 | -
aminopeptidase | H2O + L-alanylglycine <=> L-Alanine + Glycine | cytosol | 3.4.13.18 | Annotated_BL225C.CDS.10393 or Annotated_BL225C.CDS.11821 or Annotated_BL225C.CDS.7789 or (Annotated_BL225C.CDS.12275 or Annotated_BL225C.CDS.8614) or Annotated_BL225C.CDS.7920 | -
aminopeptidase | H2O + Gly-Met <=> Glycine + L-Methionine | cytosol | 3.4.13.18 | Annotated_BL225C.CDS.10393 or Annotated_BL225C.CDS.11821 or Annotated_BL225C.CDS.7789 or (Annotated_BL225C.CDS.12275 or Annotated_BL225C.CDS.8614) or Annotated_BL225C.CDS.7920 | -
aminopeptidase | H2O + gly-asp-L <=> L-Aspartate + Glycine | cytosol | 3.4.13.18 | Annotated_BL225C.CDS.10393 or Annotated_BL225C.CDS.11821 or Annotated_BL225C.CDS.7789 or (Annotated_BL225C.CDS.12275 or Annotated_BL225C.CDS.8614) or Annotated_BL225C.CDS.7920 | -
aminopeptidase | H2O + gly-asn-L <=> Glycine + L-Asparagine | cytosol | - | Annotated_BL225C.CDS.10393 or Annotated_BL225C.CDS.11821 or Annotated_BL225C.CDS.7789 or (Annotated_BL225C.CDS.12275 or Annotated_BL225C.CDS.8614) or Annotated_BL225C.CDS.7920 | -
aminopeptidase | H2O + Gly-Gln <=> L-Glutamine + Glycine | cytosol | 3.4.13.18 | Annotated_BL225C.CDS.10393 or Annotated_BL225C.CDS.11821 or Annotated_BL225C.CDS.7789 or (Annotated_BL225C.CDS.12275 or Annotated_BL225C.CDS.8614) or Annotated_BL225C.CDS.7920 | -
Gly-Cys aminopeptidase | H2O + Gly-Cys <=> L-Cysteine + Glycine | cytosol | 3.4.11.2 | Annotated_BL225C.CDS.10393 or Annotated_BL225C.CDS.11821 or Annotated_BL225C.CDS.7789 or (Annotated_BL225C.CDS.12275 or Annotated_BL225C.CDS.8614) or Annotated_BL225C.CDS.7920 | -
Gly-Leu aminopeptidase | H2O + Gly-Leu <=> L-Leucine + Glycine | cytosol | 3.4.11.2 | Annotated_BL225C.CDS.10393 or Annotated_BL225C.CDS.11821 or Annotated_BL225C.CDS.7789 or (Annotated_BL225C.CDS.12275 or Annotated_BL225C.CDS.8614) or Annotated_BL225C.CDS.7920 | -
Gly-Phe aminopeptidase | H2O + Gly-Phe <=> Glycine + L-Phenylalanine | cytosol | 3.4.11.2 | Annotated_BL225C.CDS.10393 or Annotated_BL225C.CDS.11821 or Annotated_BL225C.CDS.7789 or (Annotated_BL225C.CDS.12275 or Annotated_BL225C.CDS.8614) or Annotated_BL225C.CDS.7920 | -
Gly-Try aminopeptidase | H2O + Gly-Tyr <=> L-Tyrosine + Glycine | cytosol | 3.4.11.2 | Annotated_BL225C.CDS.10393 or Annotated_BL225C.CDS.11821 or Annotated_BL225C.CDS.7789 or (Annotated_BL225C.CDS.12275 or Annotated_BL225C.CDS.8614) or Annotated_BL225C.CDS.7920 | -
thiazole phosphate synthesis | ATP + L-Tyrosine + L-Cysteine + 1-deoxy-D-xylulose5-phosphate => H2O + PPi + CO2 + AMP + L-Alanine + 4-Hydroxy-benzylalcohol + 4-Methyl-5--2-phosphoethyl-thiazole | cytosol | - | Annotated_BL225C.CDS.13412 and Annotated_BL225C.CDS.13411 | -
aminopeptidase | H2O + Ala-His <=> L-Alanine + L-Histidine | cytosol | 3.4.13.18 | Annotated_BL225C.CDS.10393 or Annotated_BL225C.CDS.11821 or Annotated_BL225C.CDS.7789 or (Annotated_BL225C.CDS.12275 or Annotated_BL225C.CDS.8614) or Annotated_BL225C.CDS.7920 | -
aminopeptidase | H2O + ala-L-Thr-L <=> L-Threonine + L-Alanine | cytosol | - | Annotated_BL225C.CDS.10393 or Annotated_BL225C.CDS.11821 or Annotated_BL225C.CDS.7789 or (Annotated_BL225C.CDS.12275 or Annotated_BL225C.CDS.8614) or Annotated_BL225C.CDS.7920 | -
Threonine phosphate synthase | ATP + L-Threonine <=> ADP + L-Threonine phosphate | cytosol | - | unknown gene | -
sulphur atom for Fe_S cluster biogenesis | L-Cysteine => L-Alanine + S | cytosol | - | Annotated_BL225C.CDS.8623 | -
Iron sulfur cluster assembly | 4 Fe2+ + 2 S => cpdFe4S4 | cytosol | - | Annotated_BL225C.CDS.8190 | -
Symbiosis cofactors | Mg + Calomide + Oxidized glutathione + H+ + ATP + Molybdate + Homocitrate + cpdFe4S4 + Pyridoxol + hemeO + Thiamin => cpdSymCoF | cytosol | - | none (spontaneous) | -
O-Succinyl-L-homoserine succinate-lyase (adding cysteine) | Succinate + Cystathionine <=> L-Cysteine + O-Succinyl-L-homoserine | cytosol | 2.5.1.48 | Annotated_BL225C.CDS.10318 or Annotated_BL225C.CDS.9469 or Annotated_BL225C.CDS.9235 | -
N-acetylglutaminylglutamine synthase | Acetyl-CoA + 2 L-Glutamine <=> CoA + H2O + H+ + cpdNAGG | cytosol | - | Annotated_BL225C.CDS.12916 | -
dimethylamine monooxygenase | NADH + H+ + O2 + (CH3)2NH <=> NAD + H2O + Methanamine + Formaldehyde | cytosol | - | Annotated_BL225C.CDS.10344 and Annotated_BL225C.CDS.10343 and Annotated_BL225C.CDS.10342 and Annotated_BL225C.CDS.10341 | -
Stachydrine N-demethylation | NADH + H+ + O2 + Stachydrine <=> NAD + H2O + Formaldehyde + cpdNMLP | cytosol | - | Annotated_BL225C.CDS.11456 and Annotated_BL225C.CDS.11457 and Annotated_BL225C.CDS.11492 | -
N-methyl-L-proline N-demethylation | H2O + O2 + cpdNMLP <=> H2O2 + L-Proline + Formaldehyde | cytosol | - | Annotated_BL225C.CDS.12390 | -
Malonyl-CoA synthetase | CoA + ATP + Malonate => PPi + Malonyl-CoA + AMP | cytosol | - | Annotated_BL225C.CDS.11016 | -
b-ketoacyl synthetase (n-C14:0) | 12 NADPH + 17 H+ + 6 Malonyl-CoA + Acetyl-CoA => 7 CoA + 12 NADP + 5 H2O + 6 CO2 + Myristic acid | cytosol | - | Annotated_BL225C.CDS.10488 or Annotated_BL225C.CDS.7910 or Annotated_BL225C.CDS.7989 or Annotated_BL225C.CDS.8884 | -
b-ketoacyl synthetase (n-C18:1) | 15 NADPH + 22 H+ + 8 Malonyl-CoA + Acetyl-CoA => 9 CoA + 15 NADP + 7 H2O + 8 CO2 + octadecenoate | cytosol | - | Annotated_BL225C.CDS.10488 or Annotated_BL225C.CDS.7910 or Annotated_BL225C.CDS.7989 or Annotated_BL225C.CDS.8884 | -
N-acetylglucosaminyltransferase, disaccharide | 2 UDP-N-acetylglucosamine <=> 2 UDP + cpdNFIM2 | cytosol | - | Annotated_BL225C.CDS.11571 | -
N-acetylglucosaminyltransferase, trisaccharide | UDP-N-acetylglucosamine + cpdNFIM2 <=> UDP + cpdNFIM3 | cytosol | - | Annotated_BL225C.CDS.11571 | -
N-acetylglucosaminyltransferase, tetrasaccharide | UDP-N-acetylglucosamine + cpdNFIM3 <=> UDP + cpdNFIM4 | cytosol | - | Annotated_BL225C.CDS.11571 | -
Nod factor backbone deacetylase | H2O + cpdNFIM4 <=> H+ + Acetate + cpdNFIM5 | cytosol | - | Annotated_BL225C.CDS.11572 | -
Citrate oxaloacetate-lyase ((pro-3S)-CH2COO- -->acetate) | Citrate <=> Acetate + Oxaloacetate | cytosol | 4.1.3.6 | Annotated_BL225C.CDS.10080 | -
rhizobactin 1021 synthase | Decanoate + 2 cpdRHBC3 <=> 2 Acetate + cpdRHBC4 | cytosol | - | Annotated_BL225C.CDS.10890 | -
Nod factor acetyltransferase | Acetyl-CoA + cpdNFIM5 <=> CoA + H+ + cpdNFIM6 | cytosol | - | Annotated_BL225C.CDS.11504 | -
phosphonoacetaldehyde dehydrogenase | NAD + H2O + Phosphonoacetaldehyde <=> NADH + H+ + Fosfonet | cytosol | - | Annotated_BL225C.CDS.12419 | -
N,N,N-trimethylamine,NADPH:oxygen oxidoreductase | NADPH + H+ + O2 + (CH3)3N <=> NADP + H2O + (CH3)3NO | cytosol | - | Annotated_BL225C.CDS.10345 | -
1,3-diaminopropane monooxygenase | NADPH + O2 + 1,3-Propanediamine <=> NADP + H2O + cpdRHBC1 | cytosol | - | Annotated_BL225C.CDS.10886 | -
N4-hydroxy-1-aminopropane O-acetyltransferase | Acetyl-CoA + cpdRHBC1 <=> CoA + cpdRHBC2 | cytosol | - | Annotated_BL225C.CDS.10885 | -
rhizobactin 1021 core synthase | Citrate + 2 cpdRHBC2 <=> 2 H2O + cpdRHBC3 | cytosol | - | Annotated_BL225C.CDS.10884 and Annotated_BL225C.CDS.10887 | -
Ferrocytochrome-c:oxygen oxidoreductase | 4 H+ + 4 Cytochrome c2+ + O2 <=> 2 H2O + 4 Cytochrome c3+ | cytosol | 1.7.2.1, 1.9.3.1 | ((Annotated_BL225C.CDS.11501 or Annotated_BL225C.CDS.11671 or Annotated_BL225C.CDS.11261) or Annotated_BL225C.CDS.9476 or (Annotated_BL225C.CDS.7661 or Annotated_BL225C.CDS.13199 or Annotated_BL225C.CDS.12452) or Annotated_BL225C.CDS.9478 or (Annotated_BL225C.CDS.7662 or Annotated_BL225C.CDS.12450) or (Annotated_BL225C.CDS.11499 or Annotated_BL225C.CDS.11259 or Annotated_BL225C.CDS.11673) or (Annotated_BL225C.CDS.11260 or Annotated_BL225C.CDS.11672 or Annotated_BL225C.CDS.11500) or (Annotated_BL225C.CDS.11498 or Annotated_BL225C.CDS.11674 or Annotated_BL225C.CDS.11258) or (Annotated_BL225C.CDS.12450 or Annotated_BL225C.CDS.569) or Annotated_BL225C.CDS.9475 or Annotated_BL225C.CDS.9825 or Annotated_BL225C.CDS.9477) or ((Annotated_BL225C.CDS.10639) or (Annotated_BL225C.CDS.10640)) | -
1L-myo-Inositol-1-phosphate lyase (isomerizing) | Inositol 1-phosphate <=> D-glucose-6-phosphate | cytosol | - | Annotated_BL225C.CDS.13132 | -
rxn00847 | Pyrroloquinoline-quinone + Methanol => Formaldehyde + PQQH2 | cytosol | 1.1.99.8 | Annotated_BL225C.CDS.13200 | -
Cystathionine L-homocysteine-lyase (deaminating) | H2O + Cystathionine => Pyruvate + NH3 + Homocysteine | cytosol | 4.4.1.8 | Annotated_BL225C.CDS.8251 or (Annotated_BL225C.CDS.11306) | -
3-Phospho-D-glyceroyl phosphate phosphohydrolase | H2O + 1,3-Bisphospho-D-glycerate => 2 H+ + Phosphate + 3-Phosphoglycerate | cytosol | 3.6.1.7 | Annotated_BL225C.CDS.6804 | -
Dihydrolipoamide:NAD+ oxidoreductase | NAD + Dihydrolipoamide <=> NADH + H+ + Lipoamide | cytosol | 1.8.1.4 | Annotated_BL225C.CDS.10009 or Annotated_BL225C.CDS.9898 or Annotated_BL225C.CDS.8219 | -
R Tartrate carboxy lyase | H+ + Tartrate => CO2 + Glycerate | cytosol | 4.1.1.73 | Annotated_BL225C.CDS.10619 and Annotated_BL225C.CDS.10619 | -
3-Hydroxy-2-methylpropanoate:NAD+ oxidoreductase | NAD + 3-Hydroxyisobutyrate <=> NADH + H+ + 3-Oxo-2-methylpropanoate | cytosol | 1.1.1.31 | (Annotated_BL225C.CDS.13518 or Annotated_BL225C.CDS.13491) or (Annotated_BL225C.CDS.9206 or Annotated_BL225C.CDS.7300) | -
2-Methyl-3-oxopropanoate:NAD+ oxidoreductase (CoA-propanoylating) | CoA + NAD + 3-Oxo-2-methylpropanoate <=> NADH + CO2 + Propionyl-CoA | cytosol | 1.2.1.27 | Annotated_BL225C.CDS.7479 | -
NG,NG-Dimethyl-L-arginine dimethylamidohydrolase | H2O + NG,NG-Dimethyl-L-arginine => (CH3)2NH + Citrulline | cytosol | 3.5.3.18 | Annotated_BL225C.CDS.12584 | -
2-Methylpropanoyl-CoA:oxygen 2,3-oxidoreductase | O2 + 2 Isobutyryl-CoA => 2 H2O + 2 Methacrylyl-CoA | cytosol | 1.3.99.2 | Annotated_BL225C.CDS.11782 or Annotated_BL225C.CDS.9207 or Annotated_BL225C.CDS.11177 | -
2-Acetolactate methylmutase | ALCTT <=> 2-Oxo-3-hydroxyisovalerate | cytosol | 5.4.99.3 | Annotated_BL225C.CDS.9019 | -
4a-hydroxytetrahydrobiopterin hydro-lyase | 4a-Hydroxytetrahydrobiopterin <=> H2O + Dihydrobiopterin | cytosol | 4.2.1.96 | Annotated_BL225C.CDS.10124 | -
Undecaprenyl-diphospho-N-acetylmuramoyl-(N-acetylglucosamine)- | ATP + NH3 + Undecaprenyl-diphospho-N-acetylmuramoyl-(N-acetylglucosamine)-L-alanyl-D-glutamyl-L-lysyl-D-alanyl-D-alanine => H+ + Phosphate + ADP + Undecaprenyl-diphospho-N-acetylmuramoyl-(N-acetylglucosamine)-L-alanyl-D-glutaminyl-L-lysyl-D-alanyl-D-alanine | cytosol | 6.3.1.2 | Annotated_BL225C.CDS.8524 | -
Undecaprenyl-diphospho-N-acetylmuramoyl-(N-acetylglucosamine)- | ATP + NH3 + Undecaprenyl-diphospho-N-acetylmuramoyl--N-acetylglucosamine-L-ala-D-glu-meso-2-6-diaminopimeloyl-D-ala-D-ala => H+ + Phosphate + ADP + Undecaprenyl-diphospho-N-acetylmuramoyl-(N-acetylglucosamine)-L-alanyl-D-glutaminyl-meso-2,6-diaminopimeloyl-D-alanyl-D-alanine | cytosol | 6.3.1.2 | Annotated_BL225C.CDS.8524 | -
rxn03931 | H2O + DKDI => H+ + DKH | cytosol | 3.7.1.- | Annotated_BL225C.CDS.10594 | -
ATP:5-dehydro-2-deoxy-D-gluconate 6-phosphotransferase | ATP + DKH <=> ADP + DKHP | cytosol | - | Annotated_BL225C.CDS.10592 and Annotated_BL225C.CDS.10595 | -
nitric oxide, NAD(P)H2:oxygen oxidoreductase | NADH + 2 O2 + 2 NO <=> NAD + H+ + 2 Nitrate | cytosol | 1.14.12.17 | Annotated_BL225C.CDS.11659 | -
nitric oxide, NADPH2:oxygen oxidoreductase | NADPH + 2 O2 + 2 NO <=> NADP + H+ + 2 Nitrate | cytosol | 1.14.12.17 | Annotated_BL225C.CDS.11659 | -
rxn04132 | H2O + 5-Hydroxyisourate => CO2 + (R)-Allantoin | cytosol | - | (Annotated_BL225C.CDS.12238 or Annotated_BL225C.CDS.12603) or unknown gene | -
rxn04133 | H2O + 5-Hydroxyisourate => CO2 + Allantoin | cytosol | - | unknown gene (can also be spontaneous) | -
NCAIR synthetase and NCAIR mutase | ATP + H2CO3 + AIR => H+ + Phosphate + ADP + 5'-Phosphoribosyl-4-carboxy-5-aminoimidazole | cytosol | - | Annotated_BL225C.CDS.2819 and Annotated_BL225C.CDS.9750 | -
FACOAL140(ISO) | CoA + H+ + ATP + fa1 => PPi + AMP + fa1coa | cytosol | 6.2.1.3 | Annotated_BL225C.CDS.7927 or Annotated_BL225C.CDS.7267 or Annotated_BL225C.CDS.7644 or Annotated_BL225C.CDS.8576 | -
FACOAL150(anteiso) | CoA + H+ + ATP + fa4 => PPi + AMP + fa4coa | cytosol | 6.2.1.3 | Annotated_BL225C.CDS.7927 or Annotated_BL225C.CDS.7267 or Annotated_BL225C.CDS.7644 or Annotated_BL225C.CDS.8576 | -
FACOAL150(ISO) | CoA + H+ + ATP + fa3 => PPi + AMP + fa3coa | cytosol | 6.2.1.3 | Annotated_BL225C.CDS.7927 or Annotated_BL225C.CDS.7267 or Annotated_BL225C.CDS.7644 or Annotated_BL225C.CDS.8576 | -
FACOAL160(ISO) | CoA + H+ + ATP + fa6 => PPi + AMP + fa6coa | cytosol | 6.2.1.3 | Annotated_BL225C.CDS.7927 or Annotated_BL225C.CDS.7267 or Annotated_BL225C.CDS.7644 or Annotated_BL225C.CDS.8576 | -
FACOAL170(anteiso) | CoA + H+ + ATP + fa12 => PPi + AMP + fa12coa | cytosol | 6.2.1.3 | Annotated_BL225C.CDS.7927 or Annotated_BL225C.CDS.7267 or Annotated_BL225C.CDS.7644 or Annotated_BL225C.CDS.8576 | -
FACOAL170(ISO) | CoA + H+ + ATP + fa11 => PPi + AMP + fa11coa | cytosol | 6.2.1.3 | Annotated_BL225C.CDS.7927 or Annotated_BL225C.CDS.7267 or Annotated_BL225C.CDS.7644 or Annotated_BL225C.CDS.8576 | -
MECDPDH | NADH + H+ + 2-C-methyl-D-erythritol2-4-cyclodiphosphate => NAD + H2O + 1-Hydroxy-2-methyl-2-butenyl 4-diphosphate | cytosol | - | Annotated_BL225C.CDS.10177 | -
iron (III) dicitrate transport via ABC system | H2O [cytosol] + ATP [cytosol] + 2 Citrate [extracellular space] + fe3 [extracellular space] => fe3 [cytosol] + H+ [cytosol] + Phosphate [cytosol] + ADP [cytosol] + 2 Citrate [cytosol] | several | - | Annotated_BL225C.CDS.13673 | -
citrate hydro-lyase | Citrate <=> Isocitrate | cytosol | 4.2.1.3 | Annotated_BL225C.CDS.10136 | -
aldehyde dehydrogenase (aminoacetaldehyde, NAD) | NAD + H2O + Aminoacetaldehyde => NADH + 2 H+ + Glycine | cytosol | - | (Annotated_BL225C.CDS.11514 or Annotated_BL225C.CDS.11056) or (Annotated_BL225C.CDS.4108 or Annotated_BL225C.CDS.4109) | -
Ferredoxin:NADP+ oxidoreductase | NADP + H+ + Reducedferredoxin <=> NADPH + Oxidizedferredoxin | cytosol | 1.18.1.2 | Annotated_BL225C.CDS.8245 or Annotated_BL225C.CDS.11532 | -
Glycolate oxidase | Ubiquinone-8 + Glycolate <=> Glyoxalate + Ubiquinol-8 | cytosol | - | Annotated_BL225C.CDS.425 and Annotated_BL225C.CDS.7535 and Annotated_BL225C.CDS.7536 | -
aldehyde dehydrogenase (glyoxylate, NAD) | NAD + H2O + Glyoxalate <=> NADH + 2 H+ + Oxalate | cytosol | - | (Annotated_BL225C.CDS.11514 or Annotated_BL225C.CDS.11056) or (Annotated_BL225C.CDS.4108 or Annotated_BL225C.CDS.4109) | -
Glycolate oxidase | Glycolate + 2-Demethylmenaquinone 8 => Glyoxalate + 2-Demethylmenaquinol 8 | cytosol | - | Annotated_BL225C.CDS.425 and Annotated_BL225C.CDS.7535 and Annotated_BL225C.CDS.7536 | -
Lysophospholipase L1 (2-acylglycerophosphoethanolamine, n-C18:0) (periplasm) | H2O + H+ + L-2-Lysophosphatidylethanolamine => Glycerophosphoethanolamine + ocdca | cytosol | 3.1.1.5 | Annotated_BL225C.CDS.9786 or Annotated_BL225C.CDS.9158 | -
Lysophospholipase L2 (2-acylglycerophosphotidate, n-C14:1) | H2O + 2-tetradec-7-enoyl-sn-glycerol 3-phosphate => tetradecenoate + H+ + Glycerol-3-phosphate | cytosol | 3.1.1.5 | Annotated_BL225C.CDS.9786 or Annotated_BL225C.CDS.9158 | -
Lysophospholipase L2 (2-acylglycerophosphoethanolamine, n-C14:1) | H2O + 2-Acyl-sn-glycero-3-phosphoethanolamine tetradec-7-enoyl => tetradecenoate + H+ + Glycerophosphoethanolamine | cytosol | 3.1.1.5 | Annotated_BL225C.CDS.9786 or Annotated_BL225C.CDS.9158 | -
Lysophospholipase L2 (2-acylglycerophosphoglycerol, n-C14:1) | H2O + 2-Acyl-sn-glycero-3-phosphoglycerol tetradec-7-enoyl => tetradecenoate + H+ + Glycerophosphoglycerol | cytosol | 3.1.1.5 | Annotated_BL225C.CDS.9786 or Annotated_BL225C.CDS.9158 | -
NADH dehydrogenase (demethylmenaquinone-8 & 0 protons) | NADH + H+ + 2-Demethylmenaquinone 8 => NAD + 2-Demethylmenaquinol 8 | cytosol | 1.6.5.2, 1.6.5.3 | Annotated_BL225C.CDS.9031 or Annotated_BL225C.CDS.12248 | -
Sulfate adenyltransferase | H2O + ATP + Sulfate + GTP <=> PPi + Phosphate + GDP + APS | cytosol | - | ((Annotated_BL225C.CDS.7700 or Annotated_BL225C.CDS.12661) and (Annotated_BL225C.CDS.12660 or Annotated_BL225C.CDS.7699)) or ((Annotated_BL225C.CDS.11562) and (Annotated_BL225C.CDS.11563)) | -
APSPTi | trdrd + APS => Sulfite + AMP + trdox | cytosol | 1.8.4.10 | Annotated_BL225C.CDS.7701 and Annotated_BL225C.CDS.7701 | -
peptide-methionine:thioredoxin-disulfide S-oxidoreductase | H2O + trdox + Peptide-L-methionine <=> trdrd + Peptide-L-methionine (R)-S-oxide | cytosol | 1.8.4.12 | Annotated_BL225C.CDS.7747 or Annotated_BL225C.CDS.7221 or Annotated_BL225C.CDS.10660 | -
cysteine synthase (Thiosulfate) | trdrd + O-Acetyl-L-serine + H2S2O3 => Acetate + Sulfite + trdox + L-Cysteine | cytosol | 2.5.1.47, 2.5.1.49 | Annotated_BL225C.CDS.10581 or Annotated_BL225C.CDS.8502 | -
hydrogen peroxide reductase (thioredoxin) | H2O2 + trdrd => 2 H2O + trdox | cytosol | 1.11.1.- | Annotated_BL225C.CDS.10775 | -
guanylate kinase (GMP:dATP) | GMP + dATP <=> GDP + dADP | cytosol | - | Annotated_BL225C.CDS.7913 or Annotated_BL225C.CDS.12553 | -
alpha-N-arabinofuranosidase | 2 H2O + Arabinan => 3 L-Arabinose | cytosol | 3.2.1.55 | Annotated_BL225C.CDS.12350 | -
adenylate kinase (Inorganic triphosphate) | H+ + AMP + Triphosphate <=> PPi + ADP | cytosol | - | Annotated_BL225C.CDS.8143 | -
S-adenosylmethione:2-demethylmenaquinone methyltransferase | S-Adenosyl-L-methionine + 2-Demethylmenaquinone 8 => H+ + S-Adenosyl-homocysteine + Menaquinone 8 | cytosol | - | Annotated_BL225C.CDS.10606 | -
dihydroorotic acid (menaquinone-8) | S-Dihydroorotate + Menaquinone 8 => Orotate + Menaquinol 8 | cytosol | 1.3.3.1 | Annotated_BL225C.CDS.7316 | -
Glycolate oxidase | Glycolate + Menaquinone 8 => Glyoxalate + Menaquinol 8 | cytosol | - | Annotated_BL225C.CDS.425 and Annotated_BL225C.CDS.7535 and Annotated_BL225C.CDS.7536 | -
NADH dehydrogenase (menaquinone-8 & 0 protons) | NADH + H+ + Menaquinone 8 => NAD + Menaquinol 8 | cytosol | 1.6.5.3 | Annotated_BL225C.CDS.9031 or Annotated_BL225C.CDS.12248 | -
Precorrin 3A + Oxygen <=> Precorrin 3B | 0.5 O2 + Precorrin 3A <=> Precorrin 3B | cytosol | - | Annotated_BL225C.CDS.9886 | -
Nitrogen:(NAD) oxidoreductase (N2O-forming) | NADH + Nitrous oxide => NAD + H2O + N2 | cytosol | 1.7.99.6 | Annotated_BL225C.CDS.11653 | -
2-octaprenyl-6-methoxyphenol hydroxylase | O2 + 2-Octaprenyl-6-methoxyphenol => H2O + 2-Octaprenyl-6-methoxy-1,4-benzoquinone | cytosol | - | Annotated_BL225C.CDS.10092 or Annotated_BL225C.CDS.8559 | -
aminopeptidase | H2O + gly-pro-L => H+ + L-Proline + Glycine | cytosol | - | Annotated_BL225C.CDS.10393 or Annotated_BL225C.CDS.11821 or Annotated_BL225C.CDS.7789 or (Annotated_BL225C.CDS.12275 or Annotated_BL225C.CDS.8614) or Annotated_BL225C.CDS.7920 | -
aminopeptidase | H2O + Ala-Leu => L-Alanine + L-Leucine | cytosol | 3.4.13.18 | Annotated_BL225C.CDS.10393 or Annotated_BL225C.CDS.11821 or Annotated_BL225C.CDS.7789 or (Annotated_BL225C.CDS.12275 or Annotated_BL225C.CDS.8614) or Annotated_BL225C.CDS.7920 | -
RNA transcription | 100 H2O + 121.91 ATP + 21.91 UTP + 28.09 GTP + 28.09 CTP => RNA + 100 PPi + 100 H+ + 100 Phosphate + 100 ADP | cytosol | - | Annotated_BL225C.CDS.9322 and Annotated_BL225C.CDS.9274 and Annotated_BL225C.CDS.7226 and unknown gene and Annotated_BL225C.CDS.8146 and unknown gene and Annotated_BL225C.CDS.10151 and Annotated_BL225C.CDS.9677 and Annotated_BL225C.CDS.8114 and unknown gene and Annotated_BL225C.CDS.7837 and Annotated_BL225C.CDS.8113 and Annotated_BL225C.CDS.10478 | -
protein synthesis reaction | 4.2 ATP + 228 L-Tyrosyl-tRNA(Tyr) + 1197 L-Alanyl-tRNA + 730 L-Arginyl-tRNA + 93 L-Cysteinyl-tRNA(Cys) + 843 Glycyl-tRNA(Gly) + 210 L-Histidyl-tRNA(His) + 546 L-Isoleucyl-tRNA(Ile) + 1015 L-Leucyl-tRNA + 319 L-Lysyl-tRNA + 213 L-Methionyl-tRNA + 393 L-Phenylalanyl-tRNA(Phe) + 501 L-Prolyl-tRNA(Pro) + 578 L-Seryl-tRNA(Ser) + 513 L-Threonyl-tRNA(Thr) + 138 L-Tryptophanyl-tRNA(Trp) + 755 L-Valyl-tRNA(Val) + 30 N-Formylmethionyl-tRNA + 529 L-Aspartyl-tRNA(Asp) + 582 L-Glutamyl-tRNA-Glu + 289 Gln-tRNA(Gln) + 263 Asn-tRNA(Asn) + 19930 GTP => 228 tRNA(Tyr) + 1197 tRNA(Ala) + 730 tRNA(Arg) + 263 tRNA(Asn) + 529 tRNA(Asp) + 93 tRNA(Cys) + 289 tRNA(Gln) + 582 tRNA-Glu + 843 tRNA(Gly) + 210 tRNA(His) + 546 tRNA(Ile) + 1015 tRNA(Leu) + 319 tRNA(Lys) + 243 tRNA(Met) + 393 tRNA(Phe) + 501 tRNA(Pro) + 578 tRNA(Ser) + 513 tRNA(Thr) + 138 tRNA(Trp) + 755 tRNA(Val) + Protein + 9964 H2O + 19934.2 Phosphate + 4.2 ADP + 19930 GDP | cytosol | - | Annotated_BL225C.CDS.10484 and Annotated_BL225C.CDS.10496 and Annotated_BL225C.CDS.10526 and Annotated_BL225C.CDS.10527 and Annotated_BL225C.CDS.10609 and unknown gene and Annotated_BL225C.CDS.7901 and Annotated_BL225C.CDS.7903 and Annotated_BL225C.CDS.7904 and Annotated_BL225C.CDS.8009 and Annotated_BL225C.CDS.8010 and Annotated_BL225C.CDS.8061 and Annotated_BL225C.CDS.8109 and Annotated_BL225C.CDS.8110 and Annotated_BL225C.CDS.1047 and Annotated_BL225C.CDS.8112 and Annotated_BL225C.CDS.8117 and Annotated_BL225C.CDS.8118 and Annotated_BL225C.CDS.8121 and Annotated_BL225C.CDS.8122 and Annotated_BL225C.CDS.8123 and Annotated_BL225C.CDS.8124 and Annotated_BL225C.CDS.8125 and Annotated_BL225C.CDS.8126 and Annotated_BL225C.CDS.8127 and Annotated_BL225C.CDS.8128 and Annotated_BL225C.CDS.8129 and Annotated_BL225C.CDS.8130 and Annotated_BL225C.CDS.8131 and Annotated_BL225C.CDS.8132 and Annotated_BL225C.CDS.8133 and Annotated_BL225C.CDS.8134 and Annotated_BL225C.CDS.8135 and Annotated_BL225C.CDS.8136 and Annotated_BL225C.CDS.8137 and Annotated_BL225C.CDS.8138 and Annotated_BL225C.CDS.8139 and Annotated_BL225C.CDS.8140 and Annotated_BL225C.CDS.8141 and Annotated_BL225C.CDS.8144 and Annotated_BL225C.CDS.8145 and Annotated_BL225C.CDS.8147 and Annotated_BL225C.CDS.8267 and Annotated_BL225C.CDS.8673 and Annotated_BL225C.CDS.9008 and Annotated_BL225C.CDS.9313 and Annotated_BL225C.CDS.9632 and Annotated_BL225C.CDS.9738 and Annotated_BL225C.CDS.9751 and Annotated_BL225C.CDS.9818 and Annotated_BL225C.CDS.10059 and Annotated_BL225C.CDS.10060 and Annotated_BL225C.CDS.10149 and Annotated_BL225C.CDS.10153 and Annotated_BL225C.CDS.10171 and unknown genes | -
(S)-2-methylbutanoyl-CoA:oxygen 2,3-oxidoreductase | O2 + 2 2-Methylbutyryl-CoA => 2 H2O + 2 Tiglyl-CoA | cytosol | 1.3.99.2 | Annotated_BL225C.CDS.11782 or Annotated_BL225C.CDS.9207 or Annotated_BL225C.CDS.11177 | -
(S)-2-methylbutanoyl-CoA:acceptor 2,3-oxidoreductase | FADH2 + Tiglyl-CoA => FAD + 2-Methylbutyryl-CoA | cytosol | 1.3.99.12 | Annotated_BL225C.CDS.13489 | -
biotin-carboxyl-carrier-protein:carbon-dioxide ligase (ADP-forming) | Holo-[carboxylase] + ATP + H2CO3 <=> H+ + Phosphate + ADP + Carboxybiotin-carboxyl-carrier protein | cytosol | 6.3.4.14 | Annotated_BL225C.CDS.8084 and Annotated_BL225C.CDS.8085 | -
Acetyl-CoA:carbon-dioxide ligase (ADP-forming) | Acetyl-CoA + Carboxybiotin-carboxyl-carrier protein => Holo-[carboxylase] + Malonyl-CoA | cytosol | 6.4.1.2 | Annotated_BL225C.CDS.10271 and Annotated_BL225C.CDS.9646 | -